Published model AraGEM: Brassinosteroid biosynthesis
Organism: Arabidopsis thaliana
16 reactions and 6 genes.
The model file names no subsystems; reactions are grouped by the subsystem or pathway that their identifiers have in BiGG, VMH, KEGG or MetaCyc, so a group may be only a fragment of its pathway.

1. DET2 (DE-ETIOLATED 2) (R07429_c)
   Campest-4-en-3-one + NADPH => 5alpha-Campestan-3-one + NADP+  (cytosol)
   Genes: DET2

2. DWF4 (DWARF 4) (R07453_c)
   5alpha-Campestan-3-one + NADPH + Oxygen_c => 22alpha-Hydroxy-5alpha-campestan-3-one + H2O_c + NADP+  (cytosol)
   Genes: DWF4

3. DWF4 (DWARF 4) (R07430_c)
   6-Oxocampestanol + NADPH + Oxygen_c => Cathasterone + H2O_c + NADP+  (cytosol)
   Genes: DWF4

4. CPD (CABBAGE 3); oxygen binding (R07431_c)
   Cathasterone + Oxygen_c + Reduced acceptor => Acceptor + H2O_c + Teasterone  (cytosol)
   Genes: CPD

5. CYP90D1 (CYTOCHROME P450, FAMILY 90, SUBFAMILY D, POLYPEPTIDE 1); oxidoreductase, acting on paired donors, with incorporation or reduction of molecular oxygen, NADH or NADPH as one donor, and incorporation of one atom of oxygen / oxygen binding (R07444_c)
   Teasterone <=> 3-Dehydroteasterone  (cytosol)
   Genes: CYP90D1

6. DWF4 (DWARF 4) (R07445_c)
   Campesterol + NADPH + Oxygen_c => 22alpha-Hydroxy-campesterol + H2O_c + NADP+  (cytosol)
   Genes: DWF4

7. BR6OX2/CYP85A2 (BRASSINOSTEROID-6-OXIDASE 2); monooxygenase/ oxygen binding (R07450_c)
   6-Deoxocastasterone + Oxygen_c => 6alpha-Hydroxy-castasterone + H2O_c  (cytosol)
   Genes: BR6OX2 or BR6OX1

8. BR6OX2/CYP85A2 (BRASSINOSTEROID-6-OXIDASE 2); monooxygenase/ oxygen binding (R07451_c)
   6alpha-Hydroxy-castasterone => Castasterone  (cytosol)
   Genes: BR6OX2 or BR6OX1

9. DWF4 (DWARF 4) (R07452_c)
   Campest-4-en-3-one + NADPH + Oxygen_c => 22alpha-Hydroxy-campest-4-en-3-one + H2O_c + NADP+  (cytosol)
   Genes: DWF4

10. DET2 (DE-ETIOLATED 2) (R07447_c)
   22alpha-Hydroxy-campest-4-en-3-one + NADPH => 22alpha-Hydroxy-5alpha-campestan-3-one + NADP+  (cytosol)
   Genes: DET2

11. DWF4 (DWARF 4) (R07454_c)
   Campestanol + NADPH + Oxygen_c => 6-Deoxocathasterone + H2O_c + NADP+  (cytosol)
   Genes: DWF4

12. CPD (CABBAGE 3); oxygen binding (R07448_c)
   6-Deoxocathasterone + Oxygen_c => 6-Deoxoteasterone + H2O_c  (cytosol)
   Genes: CPD

13. CYP90D1 (CYTOCHROME P450, FAMILY 90, SUBFAMILY D, POLYPEPTIDE 1); oxidoreductase, acting on paired donors, with incorporation or reduction of molecular oxygen, NADH or NADPH as one donor, and incorporation of one atom of oxygen / oxygen binding (R07449_c)
   6-Deoxoteasterone <=> 3-Dehydro-6-deoxoteasterone  (cytosol)
   Genes: CYP90D1

14. BR6OX2/CYP85A2 (BRASSINOSTEROID-6-OXIDASE 2); monooxygenase/ oxygen binding (R07457_c)
   3-Dehydro-6-deoxoteasterone + Oxygen_c => 3-Dehydroteasterone + H2O_c  (cytosol)
   Genes: BR6OX2 or BR6OX1

15. BR6OX2/CYP85A2 (BRASSINOSTEROID-6-OXIDASE 2); monooxygenase/ oxygen binding (R07455_c)
   6-Deoxoteasterone + Oxygen_c => H2O_c + Teasterone  (cytosol)
   Genes: BR6OX2 or BR6OX1

16. BR6OX2/CYP85A2 (BRASSINOSTEROID-6-OXIDASE 2); monooxygenase/ oxygen binding (R07458_c)
   6-Deoxotyphasterol + Oxygen_c => H2O_c + Typhasterol  (cytosol)
   Genes: BR6OX2 or BR6OX1